KBase model GCF_000012465.1: Nitrogen metabolism
Organism: Prochlorococcus marinus str. NATL2A
4 reactions and 2 genes.
The model file names no subsystems; reactions are grouped by the subsystem or pathway that their identifiers have in BiGG, VMH, KEGG or MetaCyc, so a group may be only a fragment of its pathway.

1. Ammonia:ferredoxin oxidoreductase, EC 1.7.7.1
   2 H2O + NH3 + 6 Oxidizedferredoxin <-> 8 H+ + Nitrite + 6 Reducedferredoxin  (cytosol)
   Genes: PMN2A_RS09785
   KEGG R00790

2. Nitrite reductase (NAD(P)H), EC 1.7.1.4
   3 NADPH + 5 H+ + Nitrite -> 2 H2O + 3 NADP + NH3  (cytosol)

3. Cyanate C-N-lyase, EC 4.2.1.104
   H+ + H2CO3 + Cyanate <-> CO2 + Carbamate  (cytosol)
   Genes: PMN2A_RS00330
   KEGG R03546

4. carbamate hydro-lyase, EC 3.5.1.110, 4.2.1.104
   2 H+ + Carbamate <-> CO2 + NH3  (cytosol)
   Genes: PMN2A_RS00330
   KEGG R07316

Genes: PMN2A_RS00330, PMN2A_RS09785